# De Novo Triacylglycerol Biosynthesis TG(16:1(9Z)/18:0/22:5(4Z,7Z,10Z,13Z,16Z)) (SMP0065516, PW066526)

Organism: Mus musculus
Category: Metabolic

## Description
A triglyceride (TG, triacylglycerol, TAG, or triacylglyceride) is an ester derived from glycerol and three fatty acids. Triglycerides are the main constituents of body fat in humans and other animals, as well as vegetable fat. They are also present in the blood to enable the bidirectional transference of adipose fat and blood glucose from the liver, and are a major component of human skin oils (Wikipedia). De novo biosynthesis of triglycerides is also known as the phosphatidic acid pathway, and it is mainly associated with the liver and adipose tissue. All membrane-localized enzymes are coloured dark green in the image. First, dihydroxyacetone phosphate (or glycerone phosphate) from glycolysis is used by the cytosolic enzyme glycerol-3-phosphate dehydrogenase [NAD(+)] to synthesize sn-glycerol 3-phosphate. Second, the mitochondrial outer membrane enzyme glycerol-3-phosphate acyltransferase esterifies an acyl-group to the sn-1 position of sn-glycerol 3-phosphate to form 1-acyl-sn-glycerol 3-phosphate (lysophosphatidic acid or LPA). The next three steps are localized to the endoplasmic reticulum membrane. The enzyme 1-acyl-sn-glycerol-3-phosphate acyltransferase converts LPA into phosphatidic acid (1,2-diacyl-sn-glycerol 3-phosphate) by esterifying an acyl-group to the sn-2 position of the glycerol backbone. Next, magnesium-dependent phosphatidate phosphatase catalyzes the conversion of phosphatidic acid into diacylglycerol. Last, the enzyme diacylglycerol O-acyltransferase synthesizes triacylglycerol from diacylglycerol and a fatty acyl-CoA.

## Reactions and transport
1. NADH + Dihydroxyacetone phosphate + Hydrogen Ion => NAD + Glycerol 3-phosphate; catalysed by Glycerol-3-phosphate dehydrogenase [NAD(+)], cytoplasmic (Gpd1)
2. Palmitoleyl-CoA + Glycerol 3-phosphate => Coenzyme A + LPA(16:1(9Z)/0:0); catalysed by Glycerol-3-phosphate acyltransferase 1, mitochondrial (Gpam)
3. Transport: LPA(16:1(9Z)/0:0) [Mitochondrial Outer Membrane] => LPA(16:1(9Z)/0:0) [Endoplasmic Reticulum Membrane]
4. Stearoyl-CoA + LPA(16:1(9Z)/0:0) => Coenzyme A + PA(16:1(9Z)/18:0); catalysed by 1-acyl-sn-glycerol-3-phosphate acyltransferase beta (Agpat2)
5. PA(16:1(9Z)/18:0) + Water => Phosphate + DG(16:1(9Z)/18:0/0:0); catalysed by Phosphatidate phosphatase LPIN1 (Lpin1)
6. Osbondoyl-CoA + DG(16:1(9Z)/18:0/0:0) => Coenzyme A + TG(16:1(9Z)/18:0/22:5(4Z,7Z,10Z,13Z,16Z)); catalysed by Diacylglycerol O-acyltransferase 1 (Dgat1)

## Linked pathways
Glycolysis via Dihydroxyacetone phosphate

## Proteins
Diacylglycerol O-acyltransferase 1 (Dgat1, Q9Z2A7); Glycerol-3-phosphate acyltransferase 1, mitochondrial (Gpam, Q61586); Phosphatidate phosphatase LPIN1 (Lpin1, Q91ZP3); 1-acyl-sn-glycerol-3-phosphate acyltransferase beta (Agpat2, Q8K3K7); Glycerol-3-phosphate dehydrogenase [NAD(+)], cytoplasmic (Gpd1, P13707)

## Metabolites
Coenzyme A; DG(16:1(9Z)/18:0/0:0); Dihydroxyacetone phosphate; Glycerol 3-phosphate; Hydrogen Ion; LPA(16:1(9Z)/0:0); NAD; NADH; Osbondoyl-CoA; PA(16:1(9Z)/18:0); Palmitoleyl-CoA; Phosphate; Stearoyl-CoA; TG(16:1(9Z)/18:0/22:5(4Z,7Z,10Z,13Z,16Z)); Water